# Biosynthesis of nucleotide sugars - Corynebacterium glutamicum AR1
KEGG pathway cgq01250
Organism: Corynebacterium glutamicum AR1 (Prokaryotes > Bacteria > Actinomycetota > Corynebacterium)
The steps and any description are KEGG's general ones. This genome's genes are matched to them by orthology.
Only part of this genome's gene assignments is listed here.
Class: Pathway map

UDP-MurNAc biosynthesis, Fru-6P => UDP-MurNAc (module M00995, complete in this genome)
1. D-Fructose 6-phosphate => D-Glucosamine 6-phosphate. L-Glutamine + D-Fructose 6-phosphate <=> L-Glutamate + D-Glucosamine 6-phosphate (R00768, EC 2.6.1.16). Catalysed by glutamine---fructose-6-phosphate transaminase (isomerizing): CGLAR1_10705.
2. D-Glucosamine 6-phosphate => alpha-D-Glucosamine 1-phosphate. alpha-D-Glucosamine 1-phosphate <=> D-Glucosamine 6-phosphate (R02060, EC 5.4.2.10). Catalysed by phosphoglucosamine mutase: CGLAR1_03380.
3. alpha-D-Glucosamine 1-phosphate => N-Acetyl-alpha-D-glucosamine 1-phosphate. Acetyl-CoA + alpha-D-Glucosamine 1-phosphate <=> CoA + N-Acetyl-alpha-D-glucosamine 1-phosphate (R05332, EC 2.3.1.157). Catalysed by bifunctional UDP-N-acetylglucosamine pyrophosphorylase / glucosamine-1-phosphate N-acetyltransferase: glmU (CGLAR1_05130).
4. N-Acetyl-alpha-D-glucosamine 1-phosphate => UDP-N-acetyl-alpha-D-glucosamine. UTP + N-Acetyl-alpha-D-glucosamine 1-phosphate <=> Diphosphate + UDP-N-acetyl-alpha-D-glucosamine (R00416, EC 2.7.7.23). Catalysed by bifunctional UDP-N-acetylglucosamine pyrophosphorylase / glucosamine-1-phosphate N-acetyltransferase: glmU.
5. UDP-N-acetyl-alpha-D-glucosamine => UDP-N-acetyl-3-(1-carboxyvinyl)-D-glucosamine. Phosphoenolpyruvate + UDP-N-acetyl-alpha-D-glucosamine <=> UDP-N-acetyl-3-(1-carboxyvinyl)-D-glucosamine + Orthophosphate (R00660, EC 2.5.1.7). Catalysed by UDP-N-acetylglucosamine 1-carboxyvinyltransferase: CGLAR1_12145.
6. UDP-N-acetyl-3-(1-carboxyvinyl)-D-glucosamine => UDP-N-acetylmuramate. UDP-N-acetylmuramate + NAD+ <=> UDP-N-acetyl-3-(1-carboxyvinyl)-D-glucosamine + NADH + H+ (R03191, EC 1.3.1.98). Catalysed by UDP-N-acetylmuramate dehydrogenase: murB (CGLAR1_02405). Alternatively: UDP-N-acetylmuramate + NADP+ <=> UDP-N-acetyl-3-(1-carboxyvinyl)-D-glucosamine + NADPH + H+ (R03192, EC 1.3.1.98). Catalysed by UDP-N-acetylmuramate dehydrogenase: murB.

UDP-Glc biosynthesis, Glc => UDP-Glc (module M00549, complete in this genome)
1. alpha-D-Glucose => alpha-D-Glucose 6-phosphate. ATP + alpha-D-Glucose <=> ADP + alpha-D-Glucose 6-phosphate (R01786, EC 2.7.1.2). Catalysed by glucokinase: CGLAR1_10235, CGLAR1_12710. Alternatively: Polyphosphate + alpha-D-Glucose <=> Polyphosphate + alpha-D-Glucose 6-phosphate (R02189, EC 2.7.1.63). Catalysed by polyphosphate glucokinase: CGLAR1_08840.
2. alpha-D-Glucose 6-phosphate => D-Glucose 1-phosphate. D-Glucose 1-phosphate <=> alpha-D-Glucose 6-phosphate (R00959, EC 5.4.2.2). Catalysed by phosphoglucomutase: CGLAR1_12060.
3. D-Glucose 1-phosphate => UDP-glucose. UTP + D-Glucose 1-phosphate <=> Diphosphate + UDP-glucose (R00289, EC 2.7.7.9). Catalysed by UTP--glucose-1-phosphate uridylyltransferase: CGLAR1_04825.

dTDP-L-Rha biosynthesis, Glc-1P => dTDP-L-Rha (module M00793, complete in this genome)
1. D-Glucose 1-phosphate => dTDP-glucose. dTTP + D-Glucose 1-phosphate <=> Diphosphate + dTDP-glucose (R02328, EC 2.7.7.24). Catalysed by glucose-1-phosphate thymidylyltransferase: CGLAR1_02040.
2. dTDP-glucose => dTDP-4-oxo-6-deoxy-D-glucose. dTDP-glucose <=> dTDP-4-oxo-6-deoxy-D-glucose + H2O (R06513, EC 4.2.1.46). Catalysed by dTDP-glucose 4,6-dehydratase: CGLAR1_02050.
3. dTDP-4-oxo-6-deoxy-D-glucose <=> dTDP-4-dehydro-beta-L-rhamnose (R06514, EC 5.1.3.13). Catalysed by dTDP-4-dehydrorhamnose 3,5-epimerase/reductase: CGLAR1_02045.
4. dTDP-4-dehydro-beta-L-rhamnose => dTDP-L-rhamnose. dTDP-L-rhamnose + NADP+ <=> dTDP-4-dehydro-beta-L-rhamnose + NADPH + H+ (R02777, EC 1.1.1.133). Catalysed by dTDP-4-dehydrorhamnose 3,5-epimerase/reductase: CGLAR1_02045.

GDP-Man biosynthesis, Fru-6P => GDP-Man (module M01000, complete in this genome)
1. D-Fructose 6-phosphate <=> D-Mannose 6-phosphate. D-Mannose 6-phosphate <=> D-Fructose 6-phosphate (R00772, EC 5.3.1.8). Catalysed by mannose-6-phosphate isomerase: CGLAR1_04175.
2. D-Mannose 6-phosphate <=> D-Mannose 1-phosphate (R01818, EC 5.4.2.8). Catalysed by phosphomannomutase: CGLAR1_03880, manB (CGLAR1_04165).
3. D-Mannose 1-phosphate => GDP-mannose. GTP + D-Mannose 1-phosphate <=> Diphosphate + GDP-mannose (R00885, EC 2.7.7.13). Catalysed by mannose-1-phosphate guanylyltransferase: CGLAR1_04145.

UDP-Galf biosynthesis, UDP-Glc => UDP-Galf (module M01004, complete in this genome)
1. UDP-glucose <=> UDP-alpha-D-galactose (R00291, EC 5.1.3.2). Catalysed by UDP-glucose 4-epimerase: CGLAR1_01995, CGLAR1_08900.
2. UDP-alpha-D-galactose <=> UDP-alpha-D-galactofuranose (R00505, EC 5.4.99.9). Catalysed by UDP-galactopyranose mutase: CGLAR1_13885.

Further reactions
UDP-N-acetyl-2-amino-2-deoxy-D-glucuronate => UDP-2-acetamido-2-deoxy-alpha-D-ribo-hex-3-uluronate. UDP-N-acetyl-2-amino-2-deoxy-D-glucuronate + NAD+ <=> UDP-2-acetamido-2-deoxy-alpha-D-ribo-hex-3-uluronate + NADH + H+ (R10140, EC 1.1.1.335). Catalysed by UDP-N-acetyl-2-amino-2-deoxyglucuronate dehydrogenase: CGLAR1_12660.
UDP-glucose => UDP-glucuronate. UDP-glucose + H2O + 2 NAD+ <=> UDP-glucuronate + 2 NADH + 2 H+ (R00286, EC 1.1.1.22). Catalysed by UDPglucose 6-dehydrogenase: CGLAR1_13685.
alpha-D-Galactose => alpha-D-Galactose 1-phosphate. ATP + alpha-D-Galactose <=> ADP + alpha-D-Galactose 1-phosphate (R01092, EC 2.7.1.6). Catalysed by galactokinase: CGLAR1_10500.
D-Glucose 1-phosphate => ADP-glucose. ATP + D-Glucose 1-phosphate <=> Diphosphate + ADP-glucose (R00948, EC 2.7.7.27). Catalysed by glucose-1-phosphate adenylyltransferase: CGLAR1_05955.
alpha-D-Glucose 6-phosphate <=> D-Fructose 6-phosphate (R13199, EC 5.3.1.9). Catalysed by glucose-6-phosphate isomerase: CGLAR1_04680.
UDP-L-arabinose <=> UDP-L-arabinofuranose (R09009, EC 5.4.99.9). Catalysed by UDP-galactopyranose mutase: CGLAR1_13885.

Modules complete in this genome
UDP-Glc biosynthesis, Glc => UDP-Glc (M00549)
dTDP-L-Rha biosynthesis, Glc-1P => dTDP-L-Rha (M00793)
UDP-GlcNAc biosynthesis, prokaryotes, Fru-6P => UDP-GlcNAc (M00909)
UDP-MurNAc biosynthesis, Fru-6P => UDP-MurNAc (M00995)
UDP-Galf biosynthesis, UDP-Glc => UDP-Galf (M01004)
GDP-Man biosynthesis, Fru-6P => GDP-Man (M01000)
